UDP-alpha-D-glucose biosynthesis I in Faecalibacterium taiwanense
Subsystem of faecalibacterium_taiwanense (brovolia/bacmodel), a genome-scale metabolic model of Faecalibacterium taiwanense. It holds 7 reactions and 3 genes.

reaction | equation | compartment | EC | gene rule | PMID
rxn00213_c0: UTP:alpha-D-glucose-1-phosphate uridylyltransferase | UTP + Glucose-1-phosphate ⇌ PPi + UDP-glucose | cytosol | 2.7.7.64, 2.7.7.9 | scaffold3_size318724_23 | -
rxn00704_c0: alpha-D-Glucose 1-phosphate 1,6-phosphomutase | Glucose-1-phosphate ⇌ D-glucose-6-phosphate | cytosol | 5.4.2.2 | scaffold2_size492260_259 | -
rxn00778_c0: D-Ribose 1,5-phosphomutase | Ribose 1-phosphate ⇌ ribose-5-phosphate | cytosol | 5.4.2.7 | scaffold2_size492260_242 or scaffold2_size492260_259 | -
rxn02379_c0: alpha-D-Hexose 1-phosphate 1,6-phosphomutase | alpha-D-Hexose 1-phosphate ⇌ alpha-D-Hexose 6-phosphate | cytosol | 5.4.2.2 | scaffold2_size492260_259 | -
rxn06306_c0: UTP:beta-L-arabinose-1-phosphate uridylyltransferase | UTP + beta-L-Arabinose 1-phosphate ⇌ PPi + UDP-L-arabinose | cytosol | 2.7.7.64, 2.7.7.9 | scaffold3_size318724_23 | -
rxn12204_c0: alpha-D-glucose 1,6-phosphomutase | Glucose-1-phosphate ⇌ beta-D-Glucose 6-phosphate | cytosol | 5.4.2.2 | scaffold2_size492260_259 | -
rxn15115_c0: D-Ribose 1,5-phosphomutase | Ribose 1-phosphate ⇌ alpha-D-Ribose 5-phosphate | cytosol | 5.4.2.7 | scaffold2_size492260_242 or scaffold2_size492260_259 | -

Genes: scaffold3_size318724_23, scaffold2_size492260_259, scaffold2_size492260_242